Reactions with no subsystem in Taylorella equigenitalis ATCC 35865 (part 2 of 2)
Subsystem of KBase model GCF_000276685.1, a genome-scale metabolic model of Taylorella equigenitalis ATCC 35865. It holds 190 reactions and 149 genes.

91. 15-methyl-3-hydroxy-hexa-decanoyl-ACP hydro-lyase (rxn05406_c0), EC 4.2.1.0
   15-methyl-3-hydroxy-hexa-decanoyl-ACP -> H2O + 15-methyl-trans-hexa-dec-2-enoyl-ACP  (cytosol)

92. 15-methyl-trans-hexa-dec-2-enoyl-ACP:NAD+ oxidoreductase (A-specific) (rxn05444_c0), EC 1.3.1.0
   NADH + H+ + 15-methyl-trans-hexa-dec-2-enoyl-ACP -> NAD + 15-methyl-hexa-decanoyl-ACP  (cytosol)
   Genes: KUI_RS01555

93. 4-methyl-3-oxo-pentanoyl-ACP:NADP+ oxidoreductase (rxn05410_c0), EC 1.1.1.0
   NADPH + H+ + 4-methyl-3-oxo-pentanoyl-ACP <-> NADP + 4-methyl-3-hydroxy-pentanoyl-ACP  (cytosol)
   Genes: KUI_RS02465

94. 4-methyl-3-oxo-hexanoyl-ACP:NADP+ oxidoreductase (rxn05360_c0), EC 1.1.1.0
   NADPH + H+ + 4-methyl-3-oxo-hexanoyl-ACP <-> NADP + 4-methyl-3-hydroxy-hexanoyl-ACP  (cytosol)
   Genes: KUI_RS02465

95. 4-methyl-3-hydroxy-hexanoyl-ACP hydro-lyase (rxn05361_c0), EC 4.2.1.0
   4-methyl-3-hydroxy-hexanoyl-ACP -> H2O + 4-methyl-trans-hex-2-enoyl-ACP  (cytosol)

96. 4-methyl-trans-hex-2-enoyl-ACP:NAD+ oxidoreductase (A-specific) (rxn05433_c0), EC 1.3.1.0
   NADH + H+ + 4-methyl-trans-hex-2-enoyl-ACP -> NAD + 4-methyl-hexanoyl-ACP  (cytosol)
   Genes: KUI_RS01555

97. 4-methyl-hexanoyl-ACP:malonyl-[acyl-carrier-protein] C-acyltransferase (decarboxylating) (rxn05363_c0), EC 2.3.1.0
   Malonyl-acyl-carrierprotein- + 4-methyl-hexanoyl-ACP -> CO2 + ACP + 6-methyl-3-oxo-octanoyl-ACP  (cytosol)
   Genes: KUI_RS02475 and KUI_RS02455

98. 6-methyl-3-oxo-octanoyl-ACP:NADP+ oxidoreductase (rxn05364_c0), EC 1.1.1.0
   NADPH + H+ + 6-methyl-3-oxo-octanoyl-ACP <-> NADP + 6-methyl-3-hydroxy-octanoyl-ACP  (cytosol)
   Genes: KUI_RS02465

99. 6-methyl-3-hydroxy-octanoyl-ACP hydro-lyase (rxn05365_c0), EC 4.2.1.0
   6-methyl-3-hydroxy-octanoyl-ACP -> H2O + 6-methyl-trans-oct-2-enoyl-ACP  (cytosol)

100. 6-methyl-trans-oct-2-enoyl-ACP:NAD+ oxidoreductase (A-specific) (rxn05434_c0), EC 1.3.1.0
   NADH + H+ + 6-methyl-trans-oct-2-enoyl-ACP -> NAD + 6-methyl-octanoyl-ACP  (cytosol)
   Genes: KUI_RS01555

101. 6-methyl-octanoyl-ACP:malonyl-[acyl-carrier-protein] C-acyltransferase (decarboxylating) (rxn05367_c0), EC 2.3.1.0
   Malonyl-acyl-carrierprotein- + 6-methyl-octanoyl-ACP -> CO2 + ACP + 8-methyl-3-oxo-decanoyl-ACP  (cytosol)
   Genes: KUI_RS02475 and KUI_RS02455

102. 8-methyl-3-oxo-decanoyl-ACP:NADP+ oxidoreductase (rxn05368_c0), EC 1.1.1.0
   NADPH + H+ + 8-methyl-3-oxo-decanoyl-ACP <-> NADP + 8-methyl-3-hydroxy-decanoyl-ACP  (cytosol)
   Genes: KUI_RS02465

103. 8-methyl-3-hydroxy-decanoyl-ACP hydro-lyase (rxn05369_c0), EC 4.2.1.0
   8-methyl-3-hydroxy-decanoyl-ACP -> H2O + 8-methyl-trans-dec-2-enoyl-ACP  (cytosol)

104. 8-methyl-trans-dec-2-enoyl-ACP:NAD+ oxidoreductase (A-specific) (rxn05435_c0), EC 1.3.1.0
   NADH + H+ + 8-methyl-trans-dec-2-enoyl-ACP -> NAD + 8-methyl-decanoyl-ACP  (cytosol)
   Genes: KUI_RS01555

105. 8-methyl-decanoyl-ACP:malonyl-[acyl-carrier-protein] C-acyltransferase (decarboxylating) (rxn05371_c0), EC 2.3.1.0
   Malonyl-acyl-carrierprotein- + 8-methyl-decanoyl-ACP -> CO2 + ACP + 10-methyl-3-oxo-dodecanoyl-ACP  (cytosol)
   Genes: KUI_RS02475 and KUI_RS02455

106. 10-methyl-3-oxo-dodecanoyl-ACP:NADP+ oxidoreductase (rxn05372_c0), EC 1.1.1.0
   NADPH + H+ + 10-methyl-3-oxo-dodecanoyl-ACP <-> NADP + 10-methyl-3-hydroxy-dodecanoyl-ACP  (cytosol)
   Genes: KUI_RS02465

107. 10-methyl-3-hydroxy-dodecanoyl-ACP hydro-lyase (rxn05373_c0), EC 4.2.1.0
   10-methyl-3-hydroxy-dodecanoyl-ACP -> H2O + 10-methyl-trans-dodec-2-enoyl-ACP  (cytosol)

108. 10-methyl-trans-dodec-2-enoyl-ACP:NAD+ oxidoreductase (A-specific) (rxn05436_c0), EC 1.3.1.0
   NADH + H+ + 10-methyl-trans-dodec-2-enoyl-ACP -> NAD + 10-methyl-dodecanoyl-ACP  (cytosol)
   Genes: KUI_RS01555

109. 10-methyl-dodecanoyl-ACP:malonyl-[acyl-carrier-protein] C-acyltransferase (decarboxylating) (rxn05375_c0), EC 2.3.1.0
   Malonyl-acyl-carrierprotein- + 10-methyl-dodecanoyl-ACP -> CO2 + ACP + 12-methyl-3-oxo-tetra-decanoyl-ACP  (cytosol)
   Genes: KUI_RS02455 and KUI_RS02475

110. 12-methyl-3-oxo-tetra-decanoyl-ACP:NADP+ oxidoreductase (rxn05376_c0), EC 1.1.1.0
   NADPH + H+ + 12-methyl-3-oxo-tetra-decanoyl-ACP <-> NADP + 12-methyl-3-hydroxy-tetra-decanoyl-ACP  (cytosol)
   Genes: KUI_RS02465

111. 12-methyl-3-hydroxy-tetra-decanoyl-ACP hydro-lyase (rxn05377_c0), EC 4.2.1.0
   12-methyl-3-hydroxy-tetra-decanoyl-ACP -> H2O + 12-methyl-trans-tetra-dec-2-enoyl-ACP  (cytosol)

112. 12-methyl-trans-tetra-dec-2-enoyl-ACP:NAD+ oxidoreductase (A-specific) (rxn05437_c0), EC 1.3.1.0
   NADH + H+ + 12-methyl-trans-tetra-dec-2-enoyl-ACP -> NAD + 12-methyl-tetra-decanoyl-ACP  (cytosol)
   Genes: KUI_RS01555

113. 12-methyl-tetra-decanoyl-ACP:malonyl-[acyl-carrier-protein] C-acyltransferase (decarboxylating) (rxn05379_c0), EC 2.3.1.0
   Malonyl-acyl-carrierprotein- + 12-methyl-tetra-decanoyl-ACP -> CO2 + ACP + 14-methyl-3-oxo-hexa-decanoyl-ACP  (cytosol)
   Genes: KUI_RS02475 and KUI_RS02455

114. 14-methyl-3-oxo-hexa-decanoyl-ACP:NADP+ oxidoreductase (rxn05380_c0), EC 1.1.1.0
   NADPH + H+ + 14-methyl-3-oxo-hexa-decanoyl-ACP <-> NADP + 14-methyl-3-hydroxy-hexa-decanoyl-ACP  (cytosol)
   Genes: KUI_RS02465

115. 14-methyl-3-hydroxy-hexa-decanoyl-ACP hydro-lyase (rxn05381_c0), EC 4.2.1.0
   14-methyl-3-hydroxy-hexa-decanoyl-ACP -> H2O + 14-methyl-trans-hexa-dec-2-enoyl-ACP  (cytosol)

116. 14-methyl-trans-hexa-dec-2-enoyl-ACP:NAD+ oxidoreductase (A-specific) (rxn05438_c0), EC 1.3.1.0
   NADH + H+ + 14-methyl-trans-hexa-dec-2-enoyl-ACP -> NAD + 14-methyl-hexa-decanoyl-ACP  (cytosol)
   Genes: KUI_RS01555

117. DNA replication (rxn13783_c0)
   -> DNA replication  (cytosol)
   Genes: KUI_RS06240 and KUI_RS03095 and KUI_RS00005 and KUI_RS02320 and KUI_RS05175 and KUI_RS03100 and KUI_RS07425 and KUI_RS03615 and KUI_RS04070 and KUI_RS00010 and KUI_RS02755 and KUI_RS02330 and KUI_RS00970 and KUI_RS01070 and KUI_RS07430 and KUI_RS04520 and KUI_RS00015 and KUI_RS05200 and KUI_RS02890

118. rxn12008 (rxn12008_c0), EC 2.5.1.-
   Isopentenyldiphosphate + all-trans-Heptaprenyl diphosphate -> PPi + H+ + Farnesylfarnesylgeraniol  (cytosol)
   Genes: KUI_RS01015 and KUI_RS05375

119. aminopeptidase (rxn12637_c0), EC 3.4.13.18
   H2O + gly-asp-L <-> Glycine + L-Aspartate  (cytosol)
   Genes: KUI_RS03930 or KUI_RS02525 or KUI_RS02655 or KUI_RS02905 or KUI_RS06820 or KUI_RS06820

120. Gly-Phe aminopeptidase (rxn12846_c0), EC 3.4.11.2
   H2O + Gly-Phe <-> Glycine + L-Phenylalanine  (cytosol)
   Genes: KUI_RS03930 or KUI_RS02525 or KUI_RS02655 or KUI_RS02905 or KUI_RS06820 or KUI_RS06820

121. aminopeptidase (rxn12641_c0), EC 3.4.13.18
   H2O + L-alanylglycine <-> Glycine + L-Alanine  (cytosol)
   Genes: KUI_RS03930 or KUI_RS02525 or KUI_RS02655 or KUI_RS02905 or KUI_RS06820 or KUI_RS06820

122. Gly-Try aminopeptidase (rxn12847_c0), EC 3.4.11.2
   H2O + Gly-Tyr <-> Glycine + L-Tyrosine  (cytosol)
   Genes: KUI_RS03930 or KUI_RS02525 or KUI_RS02655 or KUI_RS02905 or KUI_RS06820 or KUI_RS06820

123. aminopeptidase (rxn12646_c0), EC 3.4.13.18
   H2O + Gly-Gln <-> Glycine + L-Glutamine  (cytosol)
   Genes: KUI_RS03930 or KUI_RS02525 or KUI_RS02655 or KUI_RS02905 or KUI_RS06820 or KUI_RS06820

124. Gly-Cys aminopeptidase (rxn12844_c0), EC 3.4.11.2
   H2O + Gly-Cys <-> Glycine + L-Cysteine  (cytosol)
   Genes: KUI_RS03930 or KUI_RS02525 or KUI_RS02655 or KUI_RS02905 or KUI_RS06820 or KUI_RS06820

125. methionyl aminopeptidase (rxn12634_c0)
   H2O + gly-glu-L <-> L-Glutamate + Glycine  (cytosol)
   Genes: KUI_RS03930 or KUI_RS02525 or KUI_RS02655 or KUI_RS02905 or KUI_RS06820 or KUI_RS06820

126. 10-Formyltetrahydrofolate:L-glutamate ligase (ADP-forming) (rxn01210_c0), EC 6.3.2.12, 6.3.2.17
   ATP + L-Glutamate + 10-Formyltetrahydrofolate -> ADP + Phosphate + H+ + 10-Formyl-THF-L-glutamate  (cytosol)
   Genes: KUI_RS03890

127. methionyl aminopeptidase (rxn12640_c0)
   H2O + ala-L-glu-L <-> L-Glutamate + L-Alanine  (cytosol)
   Genes: KUI_RS03930 or KUI_RS02525 or KUI_RS02655 or KUI_RS02905 or KUI_RS06820 or KUI_RS06820

128. 4-Hydroxy-L-glutamate:2-oxoglutarate aminotransferase (rxn02339_c0), EC 2.6.1.23
   2-Oxoglutarate + 4-Hydroxy-L-glutamate <-> L-Glutamate + 4-Hydroxy-2-oxoglutarate  (cytosol)
   Genes: KUI_RS03035

129. gamma-glutamyltranspeptidase family protein (rxn02792_c0), EC 2.3.2.2
   L-Glutamate + H+ + L-3-Cyanoalanine -> H2O + CO2 + gamma-Glutamyl-3-aminopropiononitrile  (cytosol)
   Genes: KUI_RS04655

130. methionyl aminopeptidase (rxn12644_c0)
   H2O + ala-L-Thr-L <-> L-Alanine + L-Threonine  (cytosol)
   Genes: KUI_RS03930 or KUI_RS02525 or KUI_RS02655 or KUI_RS02905 or KUI_RS06820 or KUI_RS06820

131. aminopeptidase (rxn12639_c0), EC 3.4.13.18
   H2O + Ala-Gln <-> L-Alanine + L-Glutamine  (cytosol)
   Genes: KUI_RS03930 or KUI_RS02525 or KUI_RS02655 or KUI_RS02905 or KUI_RS06820 or KUI_RS06820

132. aminopeptidase (rxn12633_c0), EC 3.4.13.18
   H2O + ala-L-asp-L <-> L-Alanine + L-Aspartate  (cytosol)
   Genes: KUI_RS03930 or KUI_RS02525 or KUI_RS02655 or KUI_RS02905 or KUI_RS06820 or KUI_RS06820

133. aminopeptidase (rxn12642_c0), EC 3.4.13.18
   H2O + Ala-His <-> L-Alanine + L-Histidine  (cytosol)
   Genes: KUI_RS03930 or KUI_RS02525 or KUI_RS02655 or KUI_RS02905 or KUI_RS06820 or KUI_RS06820

134. methionyl aminopeptidase (rxn12636_c0)
   H2O + H+ + met-L-ala-L <-> L-Alanine + L-Methionine  (cytosol)
   Genes: KUI_RS03930 or KUI_RS02525 or KUI_RS02655 or KUI_RS02905 or KUI_RS06820 or KUI_RS06820

135. aminopeptidase (rxn12635_c0), EC 3.4.13.18
   H2O + Gly-Met <-> Glycine + L-Methionine  (cytosol)
   Genes: KUI_RS03930 or KUI_RS02525 or KUI_RS02655 or KUI_RS02905 or KUI_RS06820 or KUI_RS06820

136. Gly-Leu aminopeptidase (rxn12845_c0), EC 3.4.11.2
   H2O + Gly-Leu <-> Glycine + L-Leucine  (cytosol)
   Genes: KUI_RS03930 or KUI_RS02525 or KUI_RS02655 or KUI_RS02905 or KUI_RS06820 or KUI_RS06820

137. methionyl aminopeptidase (rxn12645_c0)
   H2O + gly-asn-L <-> Glycine + L-Asparagine  (cytosol)
   Genes: KUI_RS03930 or KUI_RS02525 or KUI_RS02655 or KUI_RS02905 or KUI_RS06820 or KUI_RS06820

138. para-aminobenzoate synthetase component II (rxn11258_c0)
   L-Glutamine + Chorismate -> Pyruvate + L-Glutamate + H+ + ABEE  (cytosol)

139. 2-Acetolactate pyruvate-lyase (carboxylating) (rxn02185_c0), EC 2.2.1.6
   TPP + ALCTT <-> Pyruvate + 2-Hydroxyethyl-ThPP  (cytosol)
   Genes: KUI_RS05910 and KUI_RS05905

140. (S)-2-Aceto-2-hydroxybutanoate pyruvate-lyase (carboxylating) (rxn03194_c0), EC 2.2.1.6
   2-Oxobutyrate + 2-Hydroxyethyl-ThPP <-> TPP + 2-Aceto-2-hydroxybutanoate  (cytosol)
   Genes: KUI_RS05910 and KUI_RS05905

141. NAD kinase (dTTP) (rxn10060_c0), EC 2.7.1.23
   NAD + TTP <-> NADP + H+ + dTDP  (cytosol)
   Genes: KUI_RS06005

142. methionyl aminopeptidase (rxn12638_c0)
   H2O + gly-pro-L -> Glycine + L-Proline  (cytosol)
   Genes: KUI_RS03930 or KUI_RS02525 or KUI_RS02655 or KUI_RS02905 or KUI_RS06820 or KUI_RS06820

143. NCAIR synthetase and NCAIR mutase (rxn05229_c0)
   ATP + H2CO3 + AIR -> ADP + Phosphate + H+ + 5'-Phosphoribosyl-4-carboxy-5-aminoimidazole  (cytosol)
   Genes: KUI_RS06650 and KUI_RS06645

144. 14-methyl-trans-pentadec-2-enoyl-ACP:NAD+ oxidoreductase (A-specific) (rxn05450_c0), EC 1.3.1.0
   NADH + H+ + 14-methyl-trans-pentadec-2-enoyl-ACP -> NAD + 14-methyl-pentadecanoyl-ACP  (cytosol)
   Genes: KUI_RS01555

145. 4-amino-5-hydroxymethyl-2-methylpyrimidine synthetase (rxn09997_c0)
   H2O + AIR <-> 0.5 O2 + Phosphate + H+ + Glycolaldehyde + Toxopyrimidine  (cytosol)
   Genes: KUI_RS03075

146. Acetyl-CoA:carbon-dioxide ligase (ADP-forming) (rxn06673_c0), EC 6.4.1.2
   Acetyl-CoA + Carboxybiotin-carboxyl-carrier protein -> Malonyl-CoA + Holo-[carboxylase]  (cytosol)
   Genes: KUI_RS02960 and KUI_RS02410

147. 10-methyl-trans-undec-2-enoyl-ACP:NAD+ oxidoreductase (A-specific) (rxn05448_c0), EC 1.3.1.0
   NADH + H+ + 10-methyl-trans-undec-2-enoyl-ACP -> NAD + 10-methyl-undecanoyl-ACP  (cytosol)
   Genes: KUI_RS01555

148. 10-methyl-undecanoyl-ACP:malonyl-[acyl-carrier-protein] C-acyltransferase (decarboxylating) (rxn05425_c0), EC 2.3.1.0
   Malonyl-acyl-carrierprotein- + 10-methyl-undecanoyl-ACP -> CO2 + ACP + 12-methyl-3-oxo-tridecanoyl-ACP  (cytosol)
   Genes: KUI_RS02455 and KUI_RS02475

149. 12-methyl-3-oxo-tridecanoyl-ACP:NADP+ oxidoreductase (rxn05426_c0), EC 1.1.1.0
   NADPH + H+ + 12-methyl-3-oxo-tridecanoyl-ACP <-> NADP + 12-methyl-3-hydroxy-tridecanoyl-ACP  (cytosol)
   Genes: KUI_RS02465

150. 6-methyl-trans-hept-2-enoyl-ACP:NAD+ oxidoreductase (A-specific) (rxn05446_c0), EC 1.3.1.0
   NADH + H+ + 6-methyl-trans-hept-2-enoyl-ACP -> NAD + 6-methyl-heptanoyl-ACP  (cytosol)
   Genes: KUI_RS01555

151. 6-methyl-heptanoyl-ACP:malonyl-[acyl-carrier-protein] C-acyltransferase (decarboxylating) (rxn05417_c0), EC 2.3.1.0
   Malonyl-acyl-carrierprotein- + 6-methyl-heptanoyl-ACP -> CO2 + ACP + 8-methyl-3-oxo-nonanoyl-ACP  (cytosol)
   Genes: KUI_RS02455 and KUI_RS02475

152. 8-methyl-3-oxo-nonanoyl-ACP:NADP+ oxidoreductase (rxn05418_c0), EC 1.1.1.0
   NADPH + H+ + 8-methyl-3-oxo-nonanoyl-ACP <-> NADP + 8-methyl-3-hydroxy-nonanoyl-ACP  (cytosol)
   Genes: KUI_RS02465

153. guanylate kinase (GMP:dATP) (rxn09562_c0)
   H+ + dATP + GMP <-> GDP + dADP  (cytosol)
   Genes: KUI_RS03530

154. RNA transcription (rxn13784_c0)
   -> RNA transcription  (cytosol)
   Genes: KUI_RS07030 and KUI_RS03135 and KUI_RS07910 and KUI_RS07535 and KUI_RS00390 and KUI_RS04515 and KUI_RS05160 and KUI_RS07905 and KUI_RS08010

155. Ferrocytochrome-c:oxygen oxidoreductase (rxn00058_c0), EC 1.7.2.1, 1.9.3.1
   O2 + 4 H+ + 4 Cytochrome c2+ <-> 2 H2O + 4 Cytochrome c3+  (cytosol)
   Genes: KUI_RS02835 or KUI_RS02825 or KUI_RS02820

156. aminopeptidase (rxn12643_c0), EC 3.4.13.18
   H2O + Ala-Leu -> L-Alanine + L-Leucine  (cytosol)
   Genes: KUI_RS03930 or KUI_RS02525 or KUI_RS02655 or KUI_RS02905 or KUI_RS06820 or KUI_RS06820

157. Protein biosynthesis (rxn13782_c0)
   -> Protein biosynthesis  (cytosol)
   Genes: KUI_RS05345 and KUI_RS07550 and KUI_RS07805 and KUI_RS07600 and KUI_RS07780 and KUI_RS06520 and KUI_RS03125 and KUI_RS07610 and KUI_RS05885 and KUI_RS07695 and KUI_RS02580 and KUI_RS06900 and KUI_RS05465 and KUI_RS07735 and KUI_RS00355 and KUI_RS07925 and KUI_RS05350 and KUI_RS07605 and KUI_RS02575 and KUI_RS00240 and KUI_RS03285 and KUI_RS07575 and KUI_RS01165 and KUI_RS00900 and KUI_RS05920 and KUI_RS07720 and KUI_RS07730 and KUI_RS07700 and KUI_RS07545 and KUI_RS02955 and KUI_RS07585 and KUI_RS05220 and KUI_RS07710 and KUI_RS06875 and KUI_RS03275 and KUI_RS06525 and KUI_RS07580 and KUI_RS07565 and KUI_RS00110 and KUI_RS03280 and KUI_RS01160 and KUI_RS07570 and KUI_RS03780 and KUI_RS07920 and KUI_RS04575 and KUI_RS04600 and KUI_RS02595 and KUI_RS07915 and KUI_RS07540 and KUI_RS07740 and KUI_RS00890 and KUI_RS03115 and KUI_RS07595 and KUI_RS03270 and KUI_RS07530 and KUI_RS07725 and KUI_RS03205 and KUI_RS01615 and KUI_RS06920 and KUI_RS08015 and KUI_RS02900 and KUI_RS04440 and KUI_RS00895 and KUI_RS07715 and KUI_RS04525 and KUI_RS07590 and KUI_RS07705 and KUI_RS06895 and KUI_RS05360 and KUI_RS03935 and KUI_RS02965 and KUI_RS03055 and KUI_RS07800 and KUI_RS02445

158. 2-Acetolactate methylmutase (rxn02187_c0), EC 5.4.99.3
   ALCTT <-> 2-Oxo-3-hydroxyisovalerate  (cytosol)
   Genes: KUI_RS05900

159. 3-Oxooctodecanoyl-ACP:malonyl-[acyl-carrier-protein] C-acyltransferase (decarboxylating) (rxn05460_c0), EC 2.3.1.0
   hexadecanoyl-acp + Malonyl-acyl-carrierprotein- -> CO2 + ACP + 3-Oxooctodecanoyl-ACP  (cytosol)
   Genes: KUI_RS02475 and KUI_RS02455

160. 3-Hydroxyoctodecanoyl-ACP:NADP+ oxidoreductase (rxn05461_c0), EC 1.1.1.0
   NADPH + H+ + 3-Oxooctodecanoyl-ACP <-> NADP + 3-Hydroxyoctodecanoyl-ACP  (cytosol)
   Genes: KUI_RS02465

161. rxn04132 (rxn04132_c0)
   H2O + 5-Hydroxyisourate -> CO2 + H+ + (R)-Allantoin  (cytosol)

162. 4-methyl-trans-pent-2-enoyl-ACP:NAD+ oxidoreductase (A-specific) (rxn05445_c0), EC 1.3.1.0
   NADH + H+ + 4-methyl-trans-pent-2-enoyl-ACP -> NAD + 4-methyl-pentanoyl-ACP  (cytosol)
   Genes: KUI_RS01555

163. 4-methyl-pentanoyl-ACP:malonyl-[acyl-carrier-protein] C-acyltransferase (decarboxylating) (rxn05413_c0), EC 2.3.1.0
   Malonyl-acyl-carrierprotein- + 4-methyl-pentanoyl-ACP -> CO2 + ACP + 6-methyl-3-oxo-heptanoyl-ACP  (cytosol)
   Genes: KUI_RS02455 and KUI_RS02475

164. 6-methyl-3-oxo-heptanoyl-ACP:NADP+ oxidoreductase (rxn05414_c0), EC 1.1.1.0
   NADPH + H+ + 6-methyl-3-oxo-heptanoyl-ACP <-> NADP + 6-methyl-3-hydroxy-heptanoyl-ACP  (cytosol)
   Genes: KUI_RS02465

165. 12-methyl-trans-tridec-2-enoyl-ACP:NAD+ oxidoreductase (A-specific) (rxn05449_c0), EC 1.3.1.0
   NADH + H+ + 12-methyl-trans-tridec-2-enoyl-ACP -> NAD + 12-methyl-tridecanoyl-ACP  (cytosol)
   Genes: KUI_RS01555

166. 12-methyl-tridecanoyl-ACP:malonyl-[acyl-carrier-protein] C-acyltransferase (decarboxylating) (rxn05429_c0), EC 2.3.1.0
   Malonyl-acyl-carrierprotein- + 12-methyl-tridecanoyl-ACP -> CO2 + ACP + 14-methyl-3-oxo-pentadecanoyl-ACP  (cytosol)
   Genes: KUI_RS02475 and KUI_RS02455

167. 14-methyl-3-oxo-pentadecanoyl-ACP:NADP+ oxidoreductase (rxn05430_c0), EC 1.1.1.0
   NADPH + H+ + 14-methyl-3-oxo-pentadecanoyl-ACP <-> NADP + 14-methyl-3-hydroxy-pentadecanoyl-ACP  (cytosol)
   Genes: KUI_RS02465

168. Glycerone phosphate phosphohydrolase (alkaline optimum) (rxn00743_c0), EC 3.1.3.1, 3.1.3.2
   H2O + Glycerone-phosphate -> Phosphate + Glycerone  (cytosol)
   Genes: KUI_RS01030 and KUI_RS07205

169. glycerol-3-phosphate: acyl-coa acyltransferase (16:0) (rxn10202_c0), EC 2.3.1.15
   H+ + Glycerol-3-phosphate + Palmitoyl-CoA -> CoA + 1-hexadecanoyl-sn-glycerol 3-phosphate  (cytosol)
   Genes: KUI_RS02450 and KUI_RS04690

170. palmitoyl-1-acylglycerol-3-phosphate O-acyltransferase (rxn10211_c0), EC 2.3.1.51
   Palmitoyl-CoA + 1-hexadecanoyl-sn-glycerol 3-phosphate -> CoA + 1,2-dihexadecanoyl-sn-glycerol 3-phosphate  (cytosol)
   Genes: KUI_RS06535

171. D-glucose-6-phosphate aldose-ketose-isomerase (rxn00558_c0), EC 5.3.1.9
   D-glucose-6-phosphate <-> D-fructose-6-phosphate  (cytosol)
   Genes: KUI_RS06260

172. diphosphate:D-fructose-6-phosphate 1-phosphotransferase (rxn00551_c0), EC 2.7.1.90
   PPi + D-fructose-6-phosphate -> Phosphate + H+ + D-fructose-1,6-bisphosphate  (cytosol)

173. Dihydrolipoamide:NAD+ oxidoreductase (rxn01241_c0), EC 1.8.1.4
   NAD + Dihydrolipoamide <-> NADH + H+ + Lipoamide  (cytosol)
   Genes: KUI_RS03495 or KUI_RS03880

174. 8-methyl-trans-non-2-enoyl-ACP:NAD+ oxidoreductase (A-specific) (rxn05447_c0), EC 1.3.1.0
   NADH + H+ + 8-methyl-trans-non-2-enoyl-ACP -> NAD + 8-methyl-nonanoyl-ACP  (cytosol)
   Genes: KUI_RS01555

175. 8-methyl-nonanoyl-ACP:malonyl-[acyl-carrier-protein] C-acyltransferase (decarboxylating) (rxn05421_c0), EC 2.3.1.0
   Malonyl-acyl-carrierprotein- + 8-methyl-nonanoyl-ACP -> CO2 + ACP + 10-methyl-3-oxo-undecanoyl-ACP  (cytosol)
   Genes: KUI_RS02455 and KUI_RS02475

176. 10-methyl-3-oxo-undecanoyl-ACP:NADP+ oxidoreductase (rxn05422_c0), EC 1.1.1.0
   NADPH + H+ + 10-methyl-3-oxo-undecanoyl-ACP <-> NADP + 10-methyl-3-hydroxy-undecanoyl-ACP  (cytosol)
   Genes: KUI_RS02465

177. rxn04133 (rxn04133_c0)
   H2O + 5-Hydroxyisourate -> CO2 + H+ + Allantoin  (cytosol)

178. protein-dithiol:NADP+ oxidoreductase (rxn06526_c0), EC 1.8.1.8
   NADP + Protein dithiol <-> NADPH + H+ + Protein disulfide  (cytosol)
   Genes: KUI_RS07505

179. trans-Octodec-2-enoyl-ACP:NAD+ oxidoreductase (A-specific) (rxn05464_c0), EC 1.3.1.0
   NADH + H+ + trans-Octodec-2-enoyl-ACP -> NAD + Octodecanoyl-ACP  (cytosol)
   Genes: KUI_RS01555

180. coproporphyrinogen oxidase (rxn12220_c0)
   2 O2 + 2 H+ + CoproporphyrinogenIII -> 2 CO2 + 2 H2O2 + ProtoporphyrinogenIX  (cytosol)

181. Adenosine 3',5'-bisphosphate 3'-phosphohydrolase (rxn00137_c0), EC 3.1.3.7
   H2O + Adenosine 3-5-bisphosphate -> Phosphate + AMP  (cytosol)

182. 4-hydroxy-benzyl-alcohol dehydrogenase (rxn12239_c0)
   NAD + 4-Hydroxy-benzylalcohol -> NADH + H+ + p-Hydroxybenzaldehyde  (cytosol)

183. menaquinone biosynthesis protein-related (rxn04675_c0), EC 2.5.1.64, 4.1.1.71, 4.1.3.-
   2-Oxoglutarate + H+ + Isochorismate -> CO2 + Pyruvate + SHCHC  (cytosol)

184. 2-octaprenyl-6-methoxyphenol hydroxylase (rxn12224_c0)
   O2 + 2-Octaprenyl-6-methoxyphenol -> H2O + 2-Octaprenyl-6-methoxy-1,4-benzoquinone  (cytosol)

185. peptide-methionine:thioredoxin-disulfide S-oxidoreductase (rxn07438_c0), EC 1.8.4.12
   H2O + trdox + Peptide-L-methionine <-> trdrd + Peptide-L-methionine (R)-S-oxide  (cytosol)
   Genes: KUI_RS07415

186. hydrogen peroxide reductase (thioredoxin) (rxn09296_c0), EC 1.11.1.-
   H2O2 + trdrd -> 2 H2O + trdox  (cytosol)
   Genes: KUI_RS04875 and KUI_RS03090

187. 5,10-Methylenetetrahydrofolate:tRNA-UpsiC (uracil-5-)-methyltransferase (rxn06459_c0), EC 2.1.1.74
   5-10-Methylenetetrahydrofolate + FADH2 + tRNA UpsiC -> FAD + H+ + Tetrahydrofolate + tRNA TpsiC  (cytosol)

188. S-Adenosyl-L-methionine:tRNA (uracil-5-)-methyltransferase (rxn11951_c0), EC 2.1.1.35
   S-Adenosyl-homocysteine + H+ + tRNA TpsiC -> S-Adenosyl-L-methionine + tRNA UpsiC  (cytosol)

189. Spermidine synthase (rxn13085_c0)
   S-Adenosyl-L-methionine + Putrescine -> CO2 + 5-Methylthioadenosine + Spermidine  (cytosol)

190. S-Adenosyl-L-methionine hydrolase (rxn00125_c0), EC 3.3.1.2
   H+ + 5-Methylthioadenosine + L-Homoserine -> H2O + S-Adenosyl-L-methionine  (cytosol)